Unassigned in Escherichia coli str. K-12 substr. MG1655
Subsystem of biomass (danielpgp1012/Systems-Biology), a genome-scale metabolic model of Escherichia coli str. K-12 substr. MG1655. It holds 3 reactions and 7 genes.

reaction | equation | compartment | EC | gene rule | PMID
ATP maintenance requirement | ATP + H2O → ADP + H+ + Phosphate | cytosol | 3.6.1.15, 3.6.1.3, 3.6.1.5 | - | -
Flavodoxin reductase (NADPH) | 2 flavodoxin semi oxidized + H+ + Nicotinamide adenine dinucleotide phosphate - reduced → 2 Flavodoxin reduced + Nicotinamide adenine dinucleotide phosphate | cytosol | - | (fldA [b0684] and fpr [b3924]) or (fldB [b2895] and fpr [b3924]) | -
Hydrogen peroxide reductase (thioredoxin) | Hydrogen peroxide + Reduced thioredoxin → 2 H2O + Oxidized thioredoxin | cytosol | 1.11.1.15, 1.11.1.16 | (bcp [b2480] and trxA [b3781]) or (bcp [b2480] and trxC [b2582]) or btuE [b1710] | -

Genes: fldA, fpr, fldB, bcp, trxA, trxC, btuE